One subsystem of Lcrispatus_draftGEM_v4 (V-Varga/Vaginomics__GEMs_MCMM), a genome-scale metabolic model of an organism or community that the file does not name: 10 reactions and 19 genes.

- UTP + D Glucose 1 phosphate ⇌ Diphosphate + UDP_glucose in the system. UTP alpha D glucose 1 phosphate uridylyltransferase (EC 2.7.7.64, 2.7.7.9), encoded by LCRIS_00629 or Lcrispatus_WP_005718590.1. Included by getKEGGModelForOrganism (without HMMs)
- UDP_glucose ⇌ UDP alpha D galactose in the system. UDP glucose 4 epimerase (EC 5.1.3.2), encoded by LCRIS_01418 or Lcrispatus_WP_005726606.1. Included by getKEGGModelForOrganism (without HMMs)
- UDP alpha D galactose ⇌ UDP alpha D galactofuranose in the system. UDP alpha D galactopyranose furanomutase (EC 5.4.99.9), encoded by LCRIS_01752. Included by getKEGGModelForOrganism (without HMMs)
- UTP + N Acetyl alpha D glucosamine 1 phosphate ⇌ Diphosphate + UDP N acetyl alpha D glucosamine in the system. UTP N acetyl alpha D glucosamine 1 phosphate uridylyltransferase (EC 2.7.7.23), encoded by LCRIS_00223 or Lcrispatus_WP_013085759.1. Included by getKEGGModelForOrganism (without HMMs)
- UDP N acetyl alpha D glucosamine ⇌ UDP N acetyl D mannosamine in the system. UDP N acetyl D glucosamine 2 epimerase (EC 5.1.3.14), encoded by LCRIS_00624 or Lcrispatus_WP_005724265.1. Included by getKEGGModelForOrganism (without HMMs)
- D Mannose 6 phosphate ⇌ beta D Fructose 6 phosphate in the system. D mannose 6 phosphate aldose ketose isomerase (EC 5.3.1.8), encoded by LCRIS_00749 or Lcrispatus_WP_013086099.1. Included by getKEGGModelForOrganism (without HMMs)
- D Glucose 1 phosphate + dTTP ⇌ Diphosphate + dTDP_glucose in the system. dTTP alpha D glucose 1 phosphate thymidylyltransferase (EC 2.7.7.24), encoded by LCRIS_01735 or Lcrispatus_WP_158182106.1. Included by getKEGGModelForOrganism (without HMMs)
- dTDP_glucose ⇌ H2O + dTDP 4 oxo 6 deoxy D glucose in the system. dTDPglucose 4 6 hydro lyase (EC 4.2.1.46), encoded by LCRIS_01736 or Lcrispatus_WP_072748802.1. Included by getKEGGModelForOrganism (without HMMs)
- dTDP 4 oxo 6 deoxy D glucose ⇌ dTDP 4 dehydro beta L rhamnose in the system. dTDP 4 dehydro 6 deoxy alpha D glucose 3 5 epimerase (EC 5.1.3.13), encoded by LCRIS_01734 or Lcrispatus_WP_158182105.1. Included by getKEGGModelForOrganism (without HMMs)
- NADP + dTDP L rhamnose ⇌ NADPH + H + dTDP 4 dehydro beta L rhamnose in the system. dTDP beta L rhamnose NADP 4 oxidoreductase (EC 1.1.1.133), encoded by LCRIS_01733 or Lcrispatus_WP_158182104.1. Included by getKEGGModelForOrganism (without HMMs)

Subsystem: O-Antigen nucleotide sugar biosynthesis